Glycerophospholipid metabolism in Achromobacter xylosoxidans (part 2 of 2)
Subsystem of Achromobacter xylosoxidans GCA_000186185.1 (cristalzucsd/Achromobacter_xylosoxidans), a genome-scale metabolic model of Achromobacter xylosoxidans. It holds 159 reactions and 31 genes.
The model file names no subsystems; reactions are grouped by the subsystem or pathway that their identifiers have in BiGG, VMH, KEGG or MetaCyc, so a group may be only a fragment of its pathway.

82. Phosphatidylglycerol phosphate phosphatase (periplasm, n-C16:0) (PGPP160pp), EC 3.1.3.27
   H2O + Phosphatidylglycerophosphate (dihexadecanoyl, n-C16:0) → Phosphatidylglycerol (dihexadecanoyl, n-C16:0) + Phosphate  (periplasm)
   Genes: G_EFV85734__46__1
   MetaNetX MNXR102563

83. Phosphatidylglycerol phosphate phosphatase (periplasm, n-C18:0) (PGPP180pp), EC 3.1.3.27
   H2O + Phosphatidylglycerophosphate (dioctadecanoyl, n-C18:0) → Phosphatidylglycerol (dioctadecanoyl, n-C18:0) + Phosphate  (periplasm)
   Genes: G_EFV85734__46__1
   MetaNetX MNXR102566

84. Lysophospholipase L2 (2-acylglycerophosphotidate, n-C14:1) (LPLIPAL2A141), EC 3.1.1.5
   2-tetradec-7-enoyl-sn-glycerol 3-phosphate + H2O → 2 H+ + Glycerol 3-phosphate + Tetradecenoate (n-C14:1)  (cytoplasm)
   Genes: G_EFV84924__46__1
   MetaNetX MNXR101164

85. 2-acyl-glycerophospho-ethanolamine acyltransferase (n-C14:1) (2AGPEAT141)
   ATP + Tetradecenoate (n-C14:1) + 2-Acyl-sn-glycero-3-phosphoethanolamine (n-C14:1) → Phosphatidylethanolamine (ditetradec-7-enoyl, n-C14:1) + Diphosphate + AMP  (cytoplasm)
   Genes: G_EFV83222__46__1
   MetaNetX MNXR94759

86. 2-acyl-glycerophospho-glycerol acyltransferase (n-C14:1) (2AGPGAT141)
   ATP + 2-Acyl-sn-glycero-3-phosphoglycerol (n-C14:1) + Tetradecenoate (n-C14:1) → Diphosphate + Phosphatidylglycerol (ditetradec-7-enoyl, n-C14:1) + AMP  (cytoplasm)
   Genes: G_EFV82997__46__1 or G_EFV84053__46__1 or G_EFV87153__46__1 or G_EFV86601__46__1 or G_EFV86183__46__1 or G_EFV83222__46__1
   MetaNetX MNXR94773

87. Glycerophosphodiester phosphodiesterase (Glycerophosphoserine) (GPDDA3), EC 3.1.4.46
   Glycerophosphoserine + H2O → H+ + Glycerol 3-phosphate + L-Serine  (cytoplasm)
   Genes: G_EFV83599__46__1
   Rhea 29877, 29875; MetaNetX MNXR100412

88. Aldose reductase (acetol) (ALR4x)
   H+ + NADH + Acetol cytosol → NAD+ + (R)-Propane-1,2-diol  (cytoplasm)
   Genes: G_EFV84577__46__1
   MetaNetX MNXR95790

89. Diacylglycerol kinase (n-C12:0) (DAGK120)
   ATP + 1,2-Diacyl-sn-glycerol (didodecanoyl, n-C12:0) → H+ + ADP + 1,2-didodecanoyl-sn-glycerol 3-phosphate  (cytoplasm)
   Genes: G_EFV82616__46__1
   MetaNetX MNXR97091

90. Phosphatidylserine decarboxylase (n-C14:0) (PSD140)
   H+ + Phosphatidylserine (ditetradecanoyl, n-C14:0) → Phosphatidylethanolamine (ditetradecanoyl, n-C14:0) + CO2  (cytoplasm)
   Genes: G_EFV85653__46__1
   MetaNetX MNXR103230

91. Lysophospholipase L1 (2-acylglycerophosphotidate, n-C14:1) (periplasm) (LPLIPAL1A141pp), EC 3.1.1.5
   H2O + 1-tetradec-7-enoyl-sn-glycerol 3-phosphate → H+ + Tetradecenoate (n-C14:1) + Glycerol 3-phosphate  (periplasm)
   Genes: G_EFV84924__46__1
   MetaNetX MNXR101143

92. Lysophospholipase L1 (2-acylglycerophosphotidate, n-C18:0) (periplasm) (LPLIPAL1A180pp), EC 3.1.1.5
   1-octadecanoyl-sn-glycerol 3-phosphate + H2O → H+ + Octadecanoate (n-C18:0) + Glycerol 3-phosphate  (periplasm)
   Genes: G_EFV84924__46__1
   MetaNetX MNXR101146

93. Phosphatidylglycerol phosphate phosphatase (periplasm, n-C14:0) (PGPP120pp), EC 3.1.3.27
   H2O + Phosphatidylglycerophosphate (didodecanoyl, n-C12:0) → Phosphatidylglycerol (didodecanoyl, n-C12:0) + Phosphate  (periplasm)
   Genes: G_EFV85734__46__1
   MetaNetX MNXR102560

94. Phosphatidylglycerol phosphate phosphatase (periplasm, n-C18:1) (PGPP181pp), EC 3.1.3.27
   H2O + Phosphatidylglycerophosphate (dioctadec-11-enoyl, n-C18:1) → Phosphatidylglycerol (dioctadec-11-enoyl, n-C18:1) + Phosphate  (periplasm)
   Genes: G_EFV85734__46__1
   MetaNetX MNXR102567

95. Lysophospholipase L2 (2-acylglycerophosphoethanolamine, n-C16:0) (LPLIPAL2E160), EC 3.1.1.5
   2-Acyl-sn-glycero-3-phosphoethanolamine (n-C16:0) + H2O → H+ + Sn-Glycero-3-phosphoethanolamine + Hexadecanoate (n-C16:0)  (cytoplasm)
   Genes: G_EFV84924__46__1
   MetaNetX MNXR101186

96. 2-acyl-glycerophospho-ethanolamine acyltransferase (n-C16:0) (2AGPEAT160), EC 2.3.1.40
   ATP + 2-Acyl-sn-glycero-3-phosphoethanolamine (n-C16:0) + Hexadecanoate (n-C16:0) → Diphosphate + Phosphatidylethanolamine (dihexadecanoyl, n-C16:0) + AMP  (cytoplasm)
   Genes: G_EFV82997__46__1 or G_EFV84053__46__1 or G_EFV87153__46__1 or G_EFV86601__46__1 or G_EFV86183__46__1 or G_EFV83222__46__1
   MetaNetX MNXR94760

97. 2-acyl-glycerophospho-glycerol acyltransferase (n-C16:0) (2AGPGAT160)
   ATP + 2-Acyl-sn-glycero-3-phosphoglycerol (n-C16:0) + Hexadecanoate (n-C16:0) → Diphosphate + Phosphatidylglycerol (dihexadecanoyl, n-C16:0) + AMP  (cytoplasm)
   Genes: G_EFV83222__46__1
   MetaNetX MNXR94774

98. Diacylglycerol kinase (n-C14:0) (DAGK140)
   ATP + 1,2-Diacyl-sn-glycerol (ditetradecanoyl, n-C14:0) → H+ + ADP + 1,2-ditetradecanoyl-sn-glycerol 3-phosphate  (cytoplasm)
   Genes: G_EFV85738__46__1
   MetaNetX MNXR97092

99. Diacylglycerol kinase (n-C16:0) (DAGK160), EC 2.7.1.107
   ATP + 1,2-Diacyl-sn-glycerol (dihexadecanoyl, n-C16:0) → 1,2-dihexadecanoyl-sn-glycerol 3-phosphate + H+ + ADP  (cytoplasm)
   Genes: G_EFV85738__46__1
   MetaNetX MNXR97094

100. Diacylglycerol kinase (n-C14:1) (DAGK141)
   ATP + 1,2-Diacyl-sn-glycerol (ditetradec-7-enoyl, n-C14:1) → H+ + 1,2-ditetradec-7-enoyl-sn-glycerol 3-phosphate + ADP  (cytoplasm)
   Genes: G_EFV85738__46__1
   MetaNetX MNXR97093

101. Diacylglycerol kinase (n-C16:1) (DAGK161)
   ATP + 1,2-Diacyl-sn-glycerol (dihexadec-9-enoyl, n-C16:1) → H+ + ADP + 1,2-dihexadec-9-enoyl-sn-glycerol 3-phosphate  (cytoplasm)
   Genes: G_EFV85738__46__1
   MetaNetX MNXR97097

102. Phosphatidylglycerol phosphate phosphatase (periplasm, n-C16:1) (PGPP161pp), EC 3.1.3.27
   H2O + Phosphatidylglycerophosphate (dihexadec-9-enoyl, n-C16:1) → Phosphatidylglycerol (dihexadec-9-enoyl, n-C16:1) + Phosphate  (periplasm)
   Genes: G_EFV85734__46__1
   MetaNetX MNXR102565

103. Diacylglycerol kinase (n-C18:0) (DAGK180)
   ATP + 1,2-Diacyl-sn-glycerol (dioctadecanoyl, n-C18:0) → H+ + ADP + 1,2-dioctadecanoyl-sn-glycerol 3-phosphate  (cytoplasm)
   Genes: G_EFV85738__46__1
   MetaNetX MNXR97098

104. Diacylglycerol kinase (n-C18:1) (DAGK181)
   ATP + 1,2-Diacyl-sn-glycerol (dioctadec-11-enoyl, n-C18:1) → H+ + 1,2-dioctadec-11-enoyl-sn-glycerol 3-phosphate + ADP  (cytoplasm)
   Genes: G_EFV85738__46__1
   MetaNetX MNXR97100

105. Lysophospholipase L1 (2-acylglycerophosphotidate, n-C12:0) (periplasm) (LPLIPAL1A120pp), EC 3.1.1.5
   1-dodecanoyl-sn-glycerol 3-phosphate + H2O → H+ + Dodecanoate (n-C12:0) + Glycerol 3-phosphate  (periplasm)
   Genes: G_EFV84924__46__1
   MetaNetX MNXR101141

106. Lysophospholipase L1 (2-acylglycerophosphotidate, n-C14:0) (periplasm) (LPLIPAL1A140pp), EC 3.1.1.5
   H2O + 1-tetradecanoyl-sn-glycerol 3-phosphate → H+ + Tetradecanoate (n-C14:0) + Glycerol 3-phosphate  (periplasm)
   Genes: G_EFV84924__46__1
   MetaNetX MNXR101142

107. Lysophospholipase L2 (2-acylglycerophosphotidate, n-C12:0) (LPLIPAL2A120), EC 3.1.1.5
   2-dodecanoyl-sn-glycerol 3-phosphate + H2O → 2 H+ + Glycerol 3-phosphate + Dodecanoate (n-C12:0)  (cytoplasm)
   Genes: G_EFV84924__46__1
   MetaNetX MNXR101162

108. 2-acyl-glycerophospho-ethanolamine acyltransferase (n-C12:0) (2AGPEAT120)
   2-Acyl-sn-glycero-3-phosphoethanolamine (n-C12:0) + ATP + Dodecanoate (n-C12:0) → Phosphatidylethanolamine (didodecanoyl, n-C12:0) + Diphosphate + AMP  (cytoplasm)
   Genes: G_EFV82997__46__1 or G_EFV84053__46__1 or G_EFV87153__46__1 or G_EFV86601__46__1 or G_EFV86183__46__1 or G_EFV83222__46__1
   MetaNetX MNXR94757

109. 2-acyl-glycerophospho-glycerol acyltransferase (n-C12:0) (2AGPGAT120)
   2-Acyl-sn-glycero-3-phosphoglycerol (n-C12:0) + ATP + Dodecanoate (n-C12:0) → Phosphatidylglycerol (didodecanoyl, n-C12:0) + Diphosphate + AMP  (cytoplasm)
   Genes: G_EFV82997__46__1 or G_EFV84053__46__1 or G_EFV87153__46__1 or G_EFV86601__46__1 or G_EFV86183__46__1 or G_EFV83222__46__1
   MetaNetX MNXR94771

110. Lysophospholipase L1 (2-acylglycerophosphotidate, n-C16:1) (periplasm) (LPLIPAL1A161pp)
   H2O + 1-hexadec-9-enoyl-sn-glycerol 3-phosphate → H+ + Glycerol 3-phosphate + Hexadecenoate (n-C16:1)  (periplasm)
   Genes: G_EFV84924__46__1
   MetaNetX MNXR101145

111. Lysophospholipase L1 (2-acylglycerophosphotidate, n-C16:0) (periplasm) (LPLIPAL1A160pp), EC 3.1.1.5
   H2O + 1-hexadecanoyl-sn-glycerol 3-phosphate → Hexadecanoate (n-C16:0) + H+ + Glycerol 3-phosphate  (periplasm)
   Genes: G_EFV84924__46__1
   MetaNetX MNXR101144

112. Lysophospholipase L2 (2-acylglycerophosphotidate, n-C14:0) (LPLIPAL2A140), EC 3.1.1.5
   2-tetradecanoyl-sn-glycerol 3-phosphate + H2O → 2 H+ + Glycerol 3-phosphate + Tetradecanoate (n-C14:0)  (cytoplasm)
   Genes: G_EFV84924__46__1
   MetaNetX MNXR101163

113. 2-acyl-glycerophospho-ethanolamine acyltransferase (n-C14:0) (2AGPEAT140)
   2-Acyl-sn-glycero-3-phosphoethanolamine (n-C14:0) + ATP + Tetradecanoate (n-C14:0) → Diphosphate + Phosphatidylethanolamine (ditetradecanoyl, n-C14:0) + AMP  (cytoplasm)
   Genes: G_EFV82997__46__1 or G_EFV84053__46__1 or G_EFV87153__46__1 or G_EFV86601__46__1 or G_EFV86183__46__1 or G_EFV83222__46__1
   MetaNetX MNXR94758

114. 2-acyl-glycerophospho-glycerol acyltransferase (n-C14:0) (2AGPGAT140)
   ATP + Tetradecanoate (n-C14:0) + 2-Acyl-sn-glycero-3-phosphoglycerol (n-C14:0) → Diphosphate + AMP + Phosphatidylglycerol (ditetradecanoyl, n-C14:0)  (cytoplasm)
   Genes: G_EFV82997__46__1 or G_EFV84053__46__1 or G_EFV87153__46__1 or G_EFV86601__46__1 or G_EFV86183__46__1 or G_EFV83222__46__1
   MetaNetX MNXR94772

115. Lysophospholipase L2 (2-acylglycerophosphotidate, n-C16:0) (LPLIPAL2A160), EC 3.1.1.5
   2-hexadecanoyl-sn-glycerol 3-phosphate + H2O → 2 H+ + Glycerol 3-phosphate + Hexadecanoate (n-C16:0)  (cytoplasm)
   Genes: G_EFV84924__46__1
   MetaNetX MNXR101165

116. Lysophospholipase L2 (2-acylglycerophosphotidate, n-C16:1) (LPLIPAL2A161)
   H2O + 2-hexadec-9-enoyl-sn-glycerol 3-phosphate → 2 H+ + Hexadecenoate (n-C16:1) + Glycerol 3-phosphate  (cytoplasm)
   Genes: G_EFV84924__46__1
   MetaNetX MNXR101166

117. 2-acyl-glycerophospho-ethanolamine acyltransferase (n-C16:1) (2AGPEAT161)
   Hexadecenoate (n-C16:1) + ATP + 2-Acyl-sn-glycero-3-phosphoethanolamine (n-C16:1) → Diphosphate + Phosphatidylethanolamine (dihexadec-9enoyl, n-C16:1) + AMP  (cytoplasm)
   Genes: G_EFV83222__46__1
   MetaNetX MNXR94761

118. 2-acyl-glycerophospho-glycerol acyltransferase (n-C16:1) (2AGPGAT161)
   Hexadecenoate (n-C16:1) + ATP + 2-Acyl-sn-glycero-3-phosphoglycerol (n-C16:1) → Phosphatidylglycerol (dihexadec-9-enoyl, n-C16:1) + Diphosphate + AMP  (cytoplasm)
   Genes: G_EFV82997__46__1 or G_EFV84053__46__1 or G_EFV87153__46__1 or G_EFV86601__46__1 or G_EFV86183__46__1 or G_EFV83222__46__1
   MetaNetX MNXR94775

119. Lysophospholipase L2 (2-acylglycerophosphotidate, n-C18:0) (LPLIPAL2A180), EC 3.1.1.5
   2-octadecanoyl-sn-glycerol 3-phosphate + H2O → 2 H+ + Glycerol 3-phosphate + Octadecanoate (n-C18:0)  (cytoplasm)
   Genes: G_EFV84924__46__1
   MetaNetX MNXR101167

120. Acyl-(acyl carrier protein):phosphate acyltransferase (C14:0) (ACPPAT140)
   H+ + Phosphate + Myristoyl-ACP (n-C14:0ACP) → Tetradecanoyl-phosphate (n-C14:0) + Acyl carrier protein  (cytoplasm)
   Genes: G_EFV82484__46__1 and G_EFV82532__46__1
   MetaNetX MNXR95396

121. Acylphosphatase (C14:0) (APH140)
   Tetradecanoyl-phosphate (n-C14:0) + H2O → 2 H+ + Phosphate + Tetradecanoate (n-C14:0)  (cytoplasm)
   Genes: G_EFV82280__46__1
   MetaNetX MNXR95877

122. Acyl-(acyl carrier protein):phosphate acyltransferase (C14:1) (ACPPAT141)
   H+ + Cis-tetradec-7-enoyl-[acyl-carrier protein] (n-C14:1) + Phosphate → Tetradecanoyl-phosphate (n-C14:1) + Acyl carrier protein  (cytoplasm)
   Genes: G_EFV82484__46__1 and G_EFV82532__46__1
   MetaNetX MNXR95397

123. Acylphosphatase (C14:1) (APH141)
   Tetradecanoyl-phosphate (n-C14:1) + H2O → 2 H+ + Phosphate + Tetradecenoate (n-C14:1)  (cytoplasm)
   Genes: G_EFV82280__46__1
   MetaNetX MNXR95878

124. Acyl-(acyl carrier protein):phosphate acyltransferase (C16:1) (ACPPAT161)
   H+ + Cis-hexadec-9-enoyl-[acyl-carrier protein] (n-C16:1) + Phosphate → Hexadecanoyl-phosphate (n-C16:1) + Acyl carrier protein  (cytoplasm)
   Genes: G_EFV82532__46__1
   MetaNetX MNXR95399

125. Acylphosphatase (C16:1) (APH161)
   Hexadecanoyl-phosphate (n-C16:1) + H2O → 2 H+ + Hexadecenoate (n-C16:1) + Phosphate  (cytoplasm)
   Genes: G_EFV82280__46__1
   MetaNetX MNXR95880

126. Acyl-(acyl carrier protein):phosphate acyltransferase (C18:0) (ACPPAT180)
   H+ + Phosphate + Octadecanoyl-ACP (n-C18:0ACP) → Octadecanoyl-phosphate (n-C18:0) + Acyl carrier protein  (cytoplasm)
   Genes: G_EFV82532__46__1
   MetaNetX MNXR95400

127. Acylphosphatase (C18:0) (APH180)
   H2O + Octadecanoyl-phosphate (n-C18:0) → 2 H+ + Octadecanoate (n-C18:0) + Phosphate  (cytoplasm)
   Genes: G_EFV82280__46__1
   MetaNetX MNXR95881

128. Acyl-(acyl carrier protein):phosphate acyltransferase (C12:0) (ACPPAT120)
   H+ + Phosphate + Dodecanoyl-ACP (n-C12:0ACP) → Dodecanoly-phosphate (n-C12:0) + Acyl carrier protein  (cytoplasm)
   Genes: G_EFV82532__46__1 and G_EFV82484__46__1
   MetaNetX MNXR95395

129. Acylphosphatase (C12:0) (APH120)
   Dodecanoly-phosphate (n-C12:0) + H2O → 2 H+ + Phosphate + Dodecanoate (n-C12:0)  (cytoplasm)
   Genes: G_EFV82280__46__1
   MetaNetX MNXR95876

130. Acyl-(acyl carrier protein):phosphate acyltransferase (C16:0) (ACPPAT160)
   H+ + Phosphate + Palmitoyl-ACP (n-C16:0ACP) → Hexadecanoyl-phosphate (n-C16:0) + Acyl carrier protein  (cytoplasm)
   Genes: G_EFV82484__46__1 and G_EFV82532__46__1
   MetaNetX MNXR95398

131. Acylphosphatase (C16:0) (APH160)
   Hexadecanoyl-phosphate (n-C16:0) + H2O → 2 H+ + Phosphate + Hexadecanoate (n-C16:0)  (cytoplasm)
   Genes: G_EFV82280__46__1
   MetaNetX MNXR95879

132. Acyl-(acyl carrier protein):phosphate acyltransferase (C18:1) (ACPPAT181)
   H+ + Phosphate + Cis-octadec-11-enoyl-[acyl-carrier protein] (n-C18:1) → Octadecanoyl-phosphate (n-C18:1) + Acyl carrier protein  (cytoplasm)
   Genes: G_EFV82484__46__1 and G_EFV82532__46__1
   MetaNetX MNXR95401

133. Acylphosphatase (C18:1) (APH181)
   H2O + Octadecanoyl-phosphate (n-C18:1) → 2 H+ + Octadecenoate (n-C18:1) + Phosphate  (cytoplasm)
   Genes: G_EFV82280__46__1
   MetaNetX MNXR95882

134. 2-acyl-glycerophospho-glycerol acyltransferase (n-C18:1) (2AGPGAT181)
   Octadecenoate (n-C18:1) + ATP + 2-Acyl-sn-glycero-3-phosphoglycerol (n-C18:1) → Diphosphate + Phosphatidylglycerol (dioctadec-11-enoyl, n-C18:1) + AMP  (cytoplasm)
   Genes: G_EFV83222__46__1
   MetaNetX MNXR94777

135. 2-acyl-glycerophospho-ethanolamine acyltransferase (n-C18:1) (2AGPEAT181)
   Octadecenoate (n-C18:1) + ATP + 2-Acyl-sn-glycero-3-phosphoethanolamine (n-C18:1) → Phosphatidylethanolamine (dioctadec-11-enoyl, n-C18:1) + Diphosphate + AMP  (cytoplasm)
   Genes: G_EFV82997__46__1 or G_EFV84053__46__1 or G_EFV87153__46__1 or G_EFV86601__46__1 or G_EFV86183__46__1 or G_EFV83222__46__1
   MetaNetX MNXR94763

136. Phospholipase A1 (phosphatidate, n-C18:0) (periplasm) (PLIPA1A180pp), EC 3.1.1.32
   H2O + 1,2-dioctadecanoyl-sn-glycerol 3-phosphate → Octadecanoate (n-C18:0) + 2-octadecanoyl-sn-glycerol 3-phosphate  (periplasm)
   Genes: G_EFV84211__46__1
   MetaNetX MNXR102972

137. Phospholipase A1 (phosphatidate, n-C16:0) (periplasm) (PLIPA1A160pp), EC 3.1.1.32
   H2O + 1,2-dihexadecanoyl-sn-glycerol 3-phosphate → Hexadecanoate (n-C16:0) + 2-hexadecanoyl-sn-glycerol 3-phosphate  (periplasm)
   Genes: G_EFV84211__46__1
   MetaNetX MNXR102970

138. Phospholipase A1 (phosphatidate, n-C14:1) (periplasm) (PLIPA1A141pp), EC 3.1.1.32
   H2O + 1,2-ditetradec-7-enoyl-sn-glycerol 3-phosphate → 2-tetradec-7-enoyl-sn-glycerol 3-phosphate + Tetradecenoate (n-C14:1)  (periplasm)
   Genes: G_EFV84211__46__1
   MetaNetX MNXR102969

139. Phospholipase A1 (phosphatidate, n-C14:0) (periplasm) (PLIPA1A140pp), EC 3.1.1.32
   H2O + 1,2-ditetradecanoyl-sn-glycerol 3-phosphate → 2-tetradecanoyl-sn-glycerol 3-phosphate + Tetradecanoate (n-C14:0)  (periplasm)
   Genes: G_EFV84211__46__1
   MetaNetX MNXR102968

140. Phospholipase A1 (phosphatidate, n-C12:0) (periplasm) (PLIPA1A120pp), EC 3.1.1.32
   H2O + 1,2-didodecanoyl-sn-glycerol 3-phosphate → Dodecanoate (n-C12:0) + 2-dodecanoyl-sn-glycerol 3-phosphate  (periplasm)
   Genes: G_EFV84211__46__1
   MetaNetX MNXR102967

141. Lysophospholipase L1 (2-acylglycerophosphotidate, n-C18:1) (periplasm) (LPLIPAL1A181pp)
   H2O + 1-octadec-11-enoyl-sn-glycerol 3-phosphate → Octadecenoate (n-C18:1) + H+ + Glycerol 3-phosphate  (periplasm)
   Genes: G_EFV83602__46__1
   MetaNetX MNXR101147

142. Phospholipase A2 (phosphatidylethanolamine, n-C12:0) (periplasm) (PLIPA2E120pp)
   H2O + Phosphatidylethanolamine (didodecanoyl, n-C12:0) → H+ + 1-Acyl-sn-glycero-3-phosphoethanolamine (n-C12:0) + Dodecanoate (n-C12:0)  (periplasm)
   Genes: G_EFV84211__46__1
   MetaNetX MNXR102996

143. Lysophospholipase L1 (2-acylglycerophosphoethanolamine, n-C12:0) (periplasm) (LPLIPAL1E120pp)
   H2O + 1-Acyl-sn-glycero-3-phosphoethanolamine (n-C12:0) → H+ + Sn-Glycero-3-phosphoethanolamine + Dodecanoate (n-C12:0)  (periplasm)
   Genes: G_EFV83602__46__1
   MetaNetX MNXR101148

144. Glycerophosphodiester phosphodiesterase (Glycerophosphoethanolamine) (GPDDA2pp), EC 3.1.4.46, 3.1.4.2
   H2O + Sn-Glycero-3-phosphoethanolamine → H+ + Glycerol 3-phosphate + Ethanolamine  (periplasm)
   Genes: G_EFV83599__46__1
   Rhea 29320, 29322; KEGG R01470; MetaNetX MNXR100411

145. Lysophospholipase L1 (2-acylglycerophosphoglycerol, n-C14:0) (periplasm) (LPLIPAL1G140pp)
   H2O + 1-Acyl-sn-glycero-3-phosphoglycerol (n-C14:0) → H+ + Tetradecanoate (n-C14:0) + Glycerophosphoglycerol  (periplasm)
   Genes: G_EFV83602__46__1
   MetaNetX MNXR101156

146. Lysophospholipase L1 (2-acylglycerophosphoethanolamine, n-C16:1) (periplasm) (LPLIPAL1E161pp)
   H2O + 1-Acyl-sn-glycero-3-phosphoethanolamine (n-C16:1) → H+ + Sn-Glycero-3-phosphoethanolamine + Hexadecenoate (n-C16:1)  (periplasm)
   Genes: G_EFV83602__46__1
   MetaNetX MNXR101152

147. Lysophospholipase L1 (2-acylglycerophosphoethanolamine, n-C14:0) (periplasm) (LPLIPAL1E140pp)
   H2O + 1-Acyl-sn-glycero-3-phosphoethanolamine (n-C14:0) → H+ + Sn-Glycero-3-phosphoethanolamine + Tetradecanoate (n-C14:0)  (periplasm)
   Genes: G_EFV83602__46__1
   MetaNetX MNXR101149

148. Lysophospholipase L1 (2-acylglycerophosphoglycerol, n-C12:0) (periplasm) (LPLIPAL1G120pp)
   H2O + 1-Acyl-sn-glycero-3-phosphoglycerol (n-C12:0) → H+ + Glycerophosphoglycerol + Dodecanoate (n-C12:0)  (periplasm)
   Genes: G_EFV83602__46__1
   MetaNetX MNXR101155

149. Lysophospholipase L1 (2-acylglycerophosphoglycerol, n-C16:1) (periplasm) (LPLIPAL1G161pp)
   H2O + 1-Acyl-sn-glycero-3-phosphoglycerol (n-C16:1) → H+ + Glycerophosphoglycerol + Hexadecenoate (n-C16:1)  (periplasm)
   Genes: G_EFV83602__46__1
   MetaNetX MNXR101159

150. Lysophospholipase L1 (2-acylglycerophosphoglycerol, n-C16:0) (periplasm) (LPLIPAL1G160pp)
   H2O + 1-Acyl-sn-glycero-3-phosphoglycerol (n-C16:0) → Hexadecanoate (n-C16:0) + H+ + Glycerophosphoglycerol  (periplasm)
   Genes: G_EFV83602__46__1
   MetaNetX MNXR101158

151. Lysophospholipase L1 (2-acylglycerophosphoethanolamine, n-C18:1) (periplasm) (LPLIPAL1E181pp)
   H2O + 1-Acyl-sn-glycero-3-phosphoethanolamine (n-C18:1) → Octadecenoate (n-C18:1) + H+ + Sn-Glycero-3-phosphoethanolamine  (periplasm)
   Genes: G_EFV83602__46__1
   MetaNetX MNXR101154

152. Lysophospholipase L1 (2-acylglycerophosphoethanolamine, n-C18:0) (periplasm) (LPLIPAL1E180pp)
   H2O + 1-Acyl-sn-glycero-3-phosphoethanolamine (n-C18:0) → H+ + Sn-Glycero-3-phosphoethanolamine + Octadecanoate (n-C18:0)  (periplasm)
   Genes: G_EFV83602__46__1
   MetaNetX MNXR143196

153. Lysophospholipase L1 (2-acylglycerophosphoethanolamine, n-C16:0) (periplasm) (LPLIPAL1E160pp)
   H2O + 1-Acyl-sn-glycero-3-phosphoethanolamine (n-C16:0) → Hexadecanoate (n-C16:0) + H+ + Sn-Glycero-3-phosphoethanolamine  (periplasm)
   Genes: G_EFV83602__46__1
   Rhea 40891, 40893; MetaNetX MNXR101151

154. Lysophospholipase L1 (2-acylglycerophosphoethanolamine, n-C14:1) (periplasm) (LPLIPAL1E141pp)
   H2O + 1-Acyl-sn-glycero-3-phosphoethanolamine (n-C14:1) → H+ + Sn-Glycero-3-phosphoethanolamine + Tetradecenoate (n-C14:1)  (periplasm)
   Genes: G_EFV83602__46__1
   MetaNetX MNXR101150

155. Lysophospholipase L1 (2-acylglycerophosphoglycerol, n-C18:1) (periplasm) (LPLIPAL1G181pp)
   H2O + 1-Acyl-sn-glycero-3-phosphoglycerol (n-C18:1) → Octadecenoate (n-C18:1) + H+ + Glycerophosphoglycerol  (periplasm)
   Genes: G_EFV83602__46__1
   MetaNetX MNXR101161

156. Lysophospholipase L1 (2-acylglycerophosphoglycerol, n-C18:0) (periplasm) (LPLIPAL1G180pp)
   H2O + 1-Acyl-sn-glycero-3-phosphoglycerol (n-C18:0) → H+ + Octadecanoate (n-C18:0) + Glycerophosphoglycerol  (periplasm)
   Genes: G_EFV83602__46__1
   MetaNetX MNXR101160

157. Phospholipase A1 (phosphatidylethanolamine, n-C18:0) (periplasm) (PLIPA1E180pp), EC 3.1.1.32
   H2O + Phosphatidylethanolamine (dioctadecanoyl, n-C18:0) → H+ + Octadecanoate (n-C18:0) + 2-Acyl-sn-glycero-3-phosphoethanolamine (n-C18:0)  (periplasm)
   Genes: G_EFV84211__46__1
   MetaNetX MNXR102979

158. Phospholipase A1 (phosphatidylethanolamine, n-C16:0) (periplasm) (PLIPA1E160pp), EC 3.1.1.32
   H2O + Phosphatidylethanolamine (dihexadecanoyl, n-C16:0) → Hexadecanoate (n-C16:0) + H+ + 2-Acyl-sn-glycero-3-phosphoethanolamine (n-C16:0)  (periplasm)
   Genes: G_EFV84211__46__1
   MetaNetX MNXR102977

159. Phospholipase A1 (phosphatidylethanolamine, n-C14:0) (periplasm) (PLIPA1E140pp)
   Phosphatidylethanolamine (ditetradecanoyl, n-C14:0) + H2O → 2-Acyl-sn-glycero-3-phosphoethanolamine (n-C14:0) + H+ + Tetradecanoate (n-C14:0)  (periplasm)
   Genes: G_EFV84211__46__1
   MetaNetX MNXR102975